Pathway: Purine metabolism - Diaphorobacter sp. MNS-0
KEGG pathway dim00230
Organism: Diaphorobacter sp. MNS-0 (Prokaryotes > Bacteria > Betaproteobacteria > Diaphorobacter)
Projected from a reference pathway through KEGG orthologs, so not all of it need apply to this organism.
Only part of this genome's gene assignments is listed here.
Class: Metabolism > Nucleotide metabolism

De novo purine biosynthesis, PRPP + glutamine => IMP (module M00048, complete in this genome)
(1) 5-Phospho-alpha-D-ribose 1-diphosphate + L-Glutamine => 5-Phosphoribosylamine. 5-Phosphoribosylamine + Diphosphate + L-Glutamate <=> L-Glutamine + 5-Phospho-alpha-D-ribose 1-diphosphate + H2O (R01072, EC 2.4.2.14). Catalysed by amidophosphoribosyltransferase: purF (K2L43_11610).
(2) 5-Phosphoribosylamine => 5'-Phosphoribosylglycinamide. ATP + 5-Phosphoribosylamine + Glycine <=> ADP + Orthophosphate + 5'-Phosphoribosylglycinamide (R04144, EC 6.3.4.13). Catalysed by phosphoribosylamine---glycine ligase: purD (K2L43_10295).
(3) 5'-Phosphoribosylglycinamide => 5'-Phosphoribosyl-N-formylglycinamide. 10-Formyltetrahydrofolate + 5'-Phosphoribosylglycinamide <=> Tetrahydrofolate + 5'-Phosphoribosyl-N-formylglycinamide (R04325, EC 2.1.2.2). Catalysed by phosphoribosylglycinamide formyltransferase 1: purN (K2L43_14595).
(4) 5'-Phosphoribosyl-N-formylglycinamide => 2-(Formamido)-N1-(5'-phosphoribosyl)acetamidine. ATP + 5'-Phosphoribosyl-N-formylglycinamide + L-Glutamine + H2O <=> ADP + Orthophosphate + 2-(Formamido)-N1-(5'-phosphoribosyl)acetamidine + L-Glutamate (R04463, EC 6.3.5.3). Catalysed by phosphoribosylformylglycinamidine synthase: purL (K2L43_08735).
(5) 2-(Formamido)-N1-(5'-phosphoribosyl)acetamidine => Aminoimidazole ribotide. ATP + 2-(Formamido)-N1-(5'-phosphoribosyl)acetamidine <=> ADP + Orthophosphate + Aminoimidazole ribotide (R04208, EC 6.3.3.1). Catalysed by phosphoribosylformylglycinamidine cyclo-ligase: purM (K2L43_13045).
(6) Aminoimidazole ribotide => 5-Carboxyamino-1-(5-phospho-D-ribosyl)imidazole. ATP + Aminoimidazole ribotide + HCO3- <=> ADP + Orthophosphate + 5-Carboxyamino-1-(5-phospho-D-ribosyl)imidazole (R07404, EC 6.3.4.18). Catalysed by 5-(carboxyamino)imidazole ribonucleotide synthase: K2L43_17420.
(7) 5-Carboxyamino-1-(5-phospho-D-ribosyl)imidazole <=> 1-(5-Phospho-D-ribosyl)-5-amino-4-imidazolecarboxylate (R07405, EC 5.4.99.18). Catalysed by 5-(carboxyamino)imidazole ribonucleotide mutase: purE (K2L43_17415).
(8) 1-(5-Phospho-D-ribosyl)-5-amino-4-imidazolecarboxylate <=> 1-(5'-Phosphoribosyl)-5-amino-4-(N-succinocarboxamide)-imidazole. Reaction R04591.
(9) 1-(5'-Phosphoribosyl)-5-amino-4-(N-succinocarboxamide)-imidazole <=> 1-(5'-Phosphoribosyl)-5-amino-4-imidazolecarboxamide. 1-(5'-Phosphoribosyl)-5-amino-4-(N-succinocarboxamide)-imidazole <=> Fumarate + 1-(5'-Phosphoribosyl)-5-amino-4-imidazolecarboxamide (R04559, EC 4.3.2.2). Catalysed by adenylosuccinate lyase: purB (K2L43_17925).
(10) 1-(5'-Phosphoribosyl)-5-amino-4-imidazolecarboxamide => 1-(5'-Phosphoribosyl)-5-formamido-4-imidazolecarboxamide. 10-Formyltetrahydrofolate + 1-(5'-Phosphoribosyl)-5-amino-4-imidazolecarboxamide <=> Tetrahydrofolate + 1-(5'-Phosphoribosyl)-5-formamido-4-imidazolecarboxamide (R04560, EC 2.1.2.3). Catalysed by phosphoribosylaminoimidazolecarboxamide formyltransferase / IMP cyclohydrolase: purH (K2L43_15515).
(11) 1-(5'-Phosphoribosyl)-5-formamido-4-imidazolecarboxamide <=> IMP. IMP + H2O <=> 1-(5'-Phosphoribosyl)-5-formamido-4-imidazolecarboxamide (R01127, EC 3.5.4.10). Catalysed by phosphoribosylaminoimidazolecarboxamide formyltransferase / IMP cyclohydrolase: purH.

Guanine ribonucleotide biosynthesis, IMP => GDP,GTP (module M00050, complete in this genome)
(1) IMP => Xanthosine 5'-phosphate. IMP + NAD+ + H2O <=> Xanthosine 5'-phosphate + NADH + H+ (R01130, EC 1.1.1.205). Catalysed by IMP dehydrogenase: guaB (K2L43_07595).
(2) Xanthosine 5'-phosphate => GMP. ATP + Xanthosine 5'-phosphate + Ammonia <=> AMP + Diphosphate + GMP (R01230, EC 6.3.5.2). Catalysed by GMP synthase (glutamine-hydrolysing): guaA (K2L43_07600). Alternatively: ATP + Xanthosine 5'-phosphate + L-Glutamine + H2O <=> AMP + Diphosphate + GMP + L-Glutamate (R01231, EC 6.3.5.2). Catalysed by GMP synthase (glutamine-hydrolysing): guaA.
(3) GMP <=> GDP. ATP + GMP <=> ADP + GDP (R00332, EC 2.7.4.8). Catalysed by guanylate kinase: gmk (K2L43_04870).
(4) GDP <=> GTP. ATP + GDP <=> ADP + GTP (R00330, EC 2.7.4.6). Catalysed by nucleoside-diphosphate kinase: ndk (K2L43_05960).

Adenine ribonucleotide biosynthesis, IMP => ADP,ATP (module M00049, complete in this genome)
(1) IMP => N6-(1,2-Dicarboxyethyl)-AMP. Reaction R01135.
(2) N6-(1,2-Dicarboxyethyl)-AMP => AMP. N6-(1,2-Dicarboxyethyl)-AMP <=> Fumarate + AMP (R01083, EC 4.3.2.2). Catalysed by adenylosuccinate lyase: purB.
(3) AMP <=> ADP. ATP + AMP <=> 2 ADP (R00127, EC 2.7.4.3). Catalysed by adenylate kinase: adk (K2L43_08645).
(4) ADP <=> ATP. ATP + NDP <=> ADP + Nucleoside triphosphate (R00331, EC 2.7.4.6). Catalysed by nucleoside-diphosphate kinase: ndk.

Adenine ribonucleotide degradation, AMP => Urate (module M00958, partly present)
(1) AMP => IMP. Reaction R00181.
(2) IMP => Inosine. IMP + H2O <=> Inosine + Orthophosphate (R01126, EC 3.1.3.5). Catalysed by 5'-nucleotidase: K2L43_03530; 5'/3'-nucleotidase: surE (K2L43_05930).
(3) From the substrate of step 1: AMP => Adenosine. AMP + H2O <=> Adenosine + Orthophosphate (R00183, EC 3.1.3.5). Catalysed by 5'-nucleotidase: K2L43_03530; 5'/3'-nucleotidase: surE.
(4) Adenosine => Inosine. Adenosine + H2O <=> Inosine + Ammonia (R01560, EC 3.5.4.4). Catalysed by purine-nucleoside/S-methyl-5'-thioadenosine phosphorylase / adenosine deaminase: pgeF (K2L43_09270).
(5) Inosine <=> Hypoxanthine. Inosine + Orthophosphate <=> Hypoxanthine + alpha-D-Ribose 1-phosphate (R01863, EC 2.4.2.1). Catalysed by purine-nucleoside/S-methyl-5'-thioadenosine phosphorylase / adenosine deaminase: pgeF.
(6) Hypoxanthine => Xanthine. Reaction R01768 or R01769.
(7) Xanthine => Urate. Reaction R02103 or R02107.

Guanine ribonucleotide degradation, GMP => Urate (module M00959, partly present)
(1) GMP => Guanosine. GMP + H2O <=> Guanosine + Orthophosphate (R01227, EC 3.1.3.5). Catalysed by 5'-nucleotidase: K2L43_03530; 5'/3'-nucleotidase: surE.
(2) Guanosine <=> Guanine. Guanosine + Orthophosphate <=> Guanine + alpha-D-Ribose 1-phosphate (R02147, EC 2.4.2.1). Catalysed by purine-nucleoside/S-methyl-5'-thioadenosine phosphorylase / adenosine deaminase: pgeF.
(3) Guanine => Xanthine. Guanine + H2O <=> Xanthine + Ammonia (R01676, EC 3.5.4.3). Catalysed by guanine deaminase: guaD (K2L43_05800).
(4) Xanthine => Urate. Reaction R02103 or R02107.

Further reactions
- 5-Hydroxyisourate => 5-Hydroxy-2-oxo-4-ureido-2,5-dihydro-1H-imidazole-5-carboxylate. 5-Hydroxyisourate + H2O <=> 5-Hydroxy-2-oxo-4-ureido-2,5-dihydro-1H-imidazole-5-carboxylate (R06601, EC 3.5.2.17). Catalysed by 5-hydroxyisourate hydrolase: uraH (K2L43_05770).
- (S)-Allantoin <=> Allantoate. (S)-Allantoin + H2O <=> Allantoate (R02425, EC 3.5.2.5). Catalysed by allantoinase: puuE (K2L43_05740).
- 1-(5'-Phosphoribosyl)-5-amino-4-imidazolecarboxamide <=> 5-Amino-4-imidazolecarboxyamide. 1-(5'-Phosphoribosyl)-5-amino-4-imidazolecarboxamide + Diphosphate <=> 5-Amino-4-imidazolecarboxyamide + 5-Phospho-alpha-D-ribose 1-diphosphate (R04378, EC 2.4.2.7). Catalysed by adenine phosphoribosyltransferase: K2L43_18455.
- dAMP <=> dADP. ATP + dAMP <=> ADP + dADP (R01547, EC 2.7.4.3). Catalysed by adenylate kinase: adk.
- dADP <=> dATP. ATP + dADP <=> ADP + dATP (R01137, EC 2.7.4.6). Catalysed by nucleoside-diphosphate kinase: ndk.
- dAMP <=> Deoxyadenosine. dAMP + H2O <=> Deoxyadenosine + Orthophosphate (R02088, EC 3.1.3.5). Catalysed by 5'-nucleotidase: K2L43_03530; 5'/3'-nucleotidase: surE.
- AMP <=> Adenine. AMP + Diphosphate <=> Adenine + 5-Phospho-alpha-D-ribose 1-diphosphate (R00190, EC 2.4.2.7). Catalysed by adenine phosphoribosyltransferase: K2L43_18455.
- Adenosine <=> Adenine. Adenosine + Orthophosphate <=> Adenine + alpha-D-Ribose 1-phosphate (R01561, EC 2.4.2.1). Catalysed by purine-nucleoside/S-methyl-5'-thioadenosine phosphorylase / adenosine deaminase: pgeF.
- Xanthosine 5'-phosphate => Xanthosine. Xanthosine 5'-phosphate + H2O <=> Xanthosine + Orthophosphate (R02719, EC 3.1.3.5). Catalysed by 5'-nucleotidase: K2L43_03530; 5'/3'-nucleotidase: surE.
- ATP => dATP. ATP + Formate <=> dATP + CO2 + H2O (R11634, EC 1.1.98.6). Catalysed by ribonucleoside-triphosphate reductase (formate): K2L43_00550.
- dGDP <=> dGTP. ATP + dGDP <=> ADP + dGTP (R01857, EC 2.7.4.6). Catalysed by nucleoside-diphosphate kinase: ndk.
- dGTP => dGMP. dGTP + H2O <=> dGMP + Diphosphate (R01855, EC 3.6.1.-). Catalysed by XTP/dITP diphosphohydrolase: rdgB (K2L43_04845).
- dGMP <=> Deoxyguanosine. dGMP + H2O <=> Deoxyguanosine + Orthophosphate (R01968, EC 3.1.3.5). Catalysed by 5'-nucleotidase: K2L43_03530; 5'/3'-nucleotidase: surE.
- dGMP <=> dGDP. ATP + dGMP <=> ADP + dGDP (R02090, EC 2.7.4.8). Catalysed by guanylate kinase: gmk.
- N6-Succino-2-amino-2'-deoxyadenylate => dZMP. N6-Succino-2-amino-2'-deoxyadenylate <=> dZMP + Fumarate (R12851, EC 4.3.2.2). Catalysed by adenylosuccinate lyase: purB.
- dZMP => dZDP. dZMP + ATP <=> dZDP + ADP (R12852, EC 2.7.4.8). Catalysed by guanylate kinase: gmk.
- dZDP => dZTP. dZDP + ATP <=> dZTP + ADP (R12853, EC 2.7.4.6). Catalysed by nucleoside-diphosphate kinase: ndk.
- GTP => dGTP. GTP + Formate <=> dGTP + CO2 + H2O (R11633, EC 1.1.98.6). Catalysed by ribonucleoside-triphosphate reductase (formate): K2L43_00550.
- IDP <=> ITP. ATP + IDP <=> ADP + ITP (R00722, EC 2.7.4.6). Catalysed by nucleoside-diphosphate kinase: ndk.
- ITP => IMP. ITP + H2O <=> IMP + Diphosphate (R00720, EC 3.6.1.66). Catalysed by XTP/dITP diphosphohydrolase: rdgB.
- XTP => Xanthosine 5'-phosphate. XTP + H2O <=> Xanthosine 5'-phosphate + Diphosphate (R02720, EC 3.6.1.66). Catalysed by XTP/dITP diphosphohydrolase: rdgB.
- dIDP <=> dITP. ATP + dIDP <=> ADP + dITP (R03530, EC 2.7.4.6). Catalysed by nucleoside-diphosphate kinase: ndk.
- dITP => 2'-Deoxyinosine 5'-phosphate. dITP + H2O <=> 2'-Deoxyinosine 5'-phosphate + Diphosphate (R03531, EC 3.6.1.66). Catalysed by XTP/dITP diphosphohydrolase: rdgB.
- 3'-AMP => Adenosine. 3'-AMP + H2O <=> Adenosine + Orthophosphate (R01562, EC 3.1.3.6). Catalysed by 5'/3'-nucleotidase: surE.
- Guanosine 3'-phosphate => Guanosine. Guanosine 3'-phosphate + H2O <=> Guanosine + Orthophosphate (R02148, EC 3.1.3.6). Catalysed by 5'/3'-nucleotidase: surE.
- Sulfate => Adenylyl sulfate. ATP + Sulfate <=> Diphosphate + Adenylyl sulfate (R00529, EC 2.7.7.4). Catalysed by sulfate adenylyltransferase subunit 2: cysD (K2L43_10705).

Modules complete in this genome
- De novo purine biosynthesis, PRPP + glutamine => IMP (M00048)
- Adenine ribonucleotide biosynthesis, IMP => ADP,ATP (M00049)
- Guanine ribonucleotide biosynthesis, IMP => GDP,GTP (M00050)
